blankName (kaist-sbml/BtaSBML2964): Transport reactions (part 12 of 19)
Organism: Homo sapiens
4054 reactions and 575 genes.

2432. MAR09667
   n5m2masn [Golgi apparatus] ⇌ n5m2masn [cytosol]

2433. MAR09648
   n5m2masn [cytosol] ⇌ n5m2masn [extracellular]

2434. MAR09668
   glcnac-alpha-1,4-core 2 [Golgi apparatus] ⇌ glcnac-alpha-1,4-core 2 [cytosol]

2435. MAR09655
   glcnac-alpha-1,4-core 2 [cytosol] ⇌ glcnac-alpha-1,4-core 2 [extracellular]

2436. MAR09669
   core 5 [Golgi apparatus] ⇌ core 5 [cytosol]

2437. MAR09660
   core 5 [cytosol] ⇌ core 5 [extracellular]

2438. MAR09670
   core 7 [Golgi apparatus] ⇌ core 7 [cytosol]

2439. MAR09661
   core 7 [cytosol] ⇌ core 7 [extracellular]

2440. MAR09671
   core 8 [Golgi apparatus] ⇌ core 8 [cytosol]

2441. MAR09662
   core 8 [cytosol] ⇌ core 8 [extracellular]

2442. MAR07182
   G00032 [Golgi apparatus] → G00032 [extracellular]

2443. MAR07330
   G00022 [Golgi apparatus] → G00022 [extracellular]

2444. MAR04313
   D-glucitol [cytosol] ⇌ D-glucitol [Golgi apparatus]
   Genes: ARCN1 or COPE or COPA or COPB1 or COPG1 or COPB2

2445. MAR07307
   (alpha-D-mannosyl)8-beta-D-mannosyl-diacetylchitobiosyl-L-asparagine (protein) [endoplasmic reticulum] → (alpha-D-mannosyl)8-beta-D-mannosyl-diacetylchitobiosyl-L-asparagine (protein) [Golgi apparatus]

2446. MAR01809
   5beta-cholestan-3alpha,7alpha,12alpha-triol [cytosol] ⇌ 5beta-cholestan-3alpha,7alpha,12alpha-triol [endoplasmic reticulum]

2447. MAR00730
   ceramide pool [cytosol] ⇌ ceramide pool [endoplasmic reticulum]
   Genes: VAPA or CERT1 or VAPB or CSNK1G3 or PPM1L or PRKD1
   Evidence: PMID 10856719

2448. MAR00768
   glucosylceramide pool [cytosol] → glucosylceramide pool [endoplasmic reticulum]
   Genes: CERT1
   Evidence: PMID 10856719

2449. MAR00966
   5(S)-HETE [cytosol] → 5(S)-HETE [endoplasmic reticulum]

2450. MAR01143
   5-oxo-6-trans-LTB4 [cytosol] ⇌ 5-oxo-6-trans-LTB4 [endoplasmic reticulum]

2451. MAR01189
   5-oxo-(6E)-12-epi-LTB4 [cytosol] ⇌ 5-oxo-(6E)-12-epi-LTB4 [endoplasmic reticulum]

2452. MAR01240
   10,11-dihydro-20-trihydroxy-LTB4 [endoplasmic reticulum] → 10,11-dihydro-20-trihydroxy-LTB4 [cytosol]

2453. MAR01252
   20-CoA-20-oxo-LTB4 [cytosol] ⇌ 20-CoA-20-oxo-LTB4 [endoplasmic reticulum]

2454. MAR01269
   10,11-dihydro-LTB4-CoA [cytosol] → 10,11-dihydro-LTB4-CoA [endoplasmic reticulum]

2455. Transport of Thromboxane B2 (MAR01316)
   thromboxane B2 [cytosol] ⇌ thromboxane B2 [endoplasmic reticulum]

2456. MAR01392, EC 1.14.99.1
   2 H+ [cytosol] + prostaglandin G1 [cytosol] ⇌ H2O [endoplasmic reticulum] + prostaglandin H1 [cytosol]
   Genes: PTGS2 or PTGS1

2457. MAR01937
   pregnenolone [cytosol] ⇌ pregnenolone [endoplasmic reticulum]

2458. MAR01998
   cortisol [cytosol] ⇌ cortisol [endoplasmic reticulum]

2459. MAR02039
   estrone [cytosol] ⇌ estrone [endoplasmic reticulum]

2460. MAR02066
   estrone-2,3-quinone [cytosol] ⇌ estrone-2,3-quinone [endoplasmic reticulum]

2461. MAR02081
   estrone-3,4-quinone [cytosol] ⇌ estrone-3,4-quinone [endoplasmic reticulum]

2462. MAR02092
   17beta-estradiol-3,4-quinone [cytosol] ⇌ 17beta-estradiol-3,4-quinone [endoplasmic reticulum]

2463. MAR02103
   17beta-estradiol-2,3-quinone [cytosol] ⇌ 17beta-estradiol-2,3-quinone [endoplasmic reticulum]

2464. MAR02554
   leukotriene B5 [cytosol] ⇌ leukotriene B5 [endoplasmic reticulum]

2465. MAR03953
   6-phospho-D-gluconate [cytosol] ⇌ 6-phospho-D-gluconate [endoplasmic reticulum]

2466. MAR04846
   AMP [cytosol] + ATP [endoplasmic reticulum] ⇌ AMP [endoplasmic reticulum] + ATP [cytosol]
   Evidence: PMID 14598172, 18406340, 9759482

2467. alpha-D-Glucose 6-phosphate ketol-isomerase (MAR04856)
   glucose-6-phosphate [cytosol] ⇌ glucose-6-phosphate [endoplasmic reticulum]
   Genes: GPI or SLC37A4
   Evidence: PMID 11879177, 12062448

2468. MAR04876
   ribose-5-phosphate [cytosol] ⇌ ribose-5-phosphate [endoplasmic reticulum]

2469. MAR04877
   ribulose-5-phosphate [cytosol] ⇌ ribulose-5-phosphate [endoplasmic reticulum]
   Evidence: PMID 16756494

2470. MAR04883
   H2O [cytosol] ⇌ H2O [endoplasmic reticulum]
   Evidence: PMID 3888072, 4684694

2471. MAR04894
   O2 [cytosol] ⇌ O2 [endoplasmic reticulum]

2472. ATP:ADP phosphatransferase (MAR04906)
   ADP [endoplasmic reticulum] + ATP [cytosol] → ADP [cytosol] + ATP [endoplasmic reticulum]
   Genes: NME3 or NME4 or NME5 or NME7 or AK9 or NME6 or NME1 or NME2
   Evidence: PMID 1459, 18406340, 8132483, 14598172

2473. MAR04913
   CoA [cytosol] ⇌ CoA [endoplasmic reticulum]
   Evidence: PMID 14598172

2474. MAR04917
   CO2 [cytosol] ⇌ CO2 [endoplasmic reticulum]
   Evidence: PMID 3888072, 911815

2475. MAR04941
   CMP [cytosol] ⇌ CMP [endoplasmic reticulum]
   Evidence: PMID 7325681

2476. MAR05012
   N-acetyl-D-mannosamine [endoplasmic reticulum] → N-acetyl-D-mannosamine [extracellular]

2477. MAR05205
   apoA1 [cytosol] → apoA1 [endoplasmic reticulum]
   Evidence: PMID 12006608

2478. MAR05245
   VLDL [endoplasmic reticulum] → VLDL [extracellular]

2479. MAR00006, EC 3.1.1.34, 3.1.1.23
   VLDL → 10385 TAG-VLDL pool + VLDL remnant  (extracellular)
   Genes: MGLL or ABHD12 or SDC1 or HSPG2 or ABHD6 or LPL or GPIHBP1

2480. triacylglycerol acylhydrolase (MAR00007), EC 3.1.1.34
   H2O + TAG-VLDL pool → 1,2-diacylglycerol-VLDL pool + fatty acid-VLDL pool  (extracellular)
   Genes: LPL or CEL or LIPC or PNPLA2 or PNLIPRP2

2481. 1,2-diacyl-sn-glycerol acylhydrolase (MAR00008), EC 3.1.1.34
   1,2-diacylglycerol-VLDL pool + H2O → 1-acylglycerol-VLDL pool + fatty acid-VLDL pool  (extracellular)
   Genes: LPL or CEL or LIPC or PNPLA2 or PNLIPRP2

2482. MAR00009
   1-acylglycerol-VLDL pool [extracellular] → 1-acylglycerol-VLDL pool [cytosol]

2483. Triacylglycerol Transport (MAR01728), EC 3.1.6.2
   TAG-VLDL pool [extracellular] ⇌ TAG-VLDL pool [cytosol]

2484. Export of Triglyceride (MAR07441)
   TAG-VLDL pool [cytosol] → TAG-VLDL pool [extracellular]
   Note: https://books.google.se/books/about/Advanced_Nutrition_and_Human_Metabolism.html?id=6CBrPX8oIX8C Sareen S. Gropper, jack L. Smith, James L. Groff (2009) Wadaworth cengage learning, Advanced nutrition and human metabolism, 5th edition, page 142-148.

2485. TAG-VLDL pool transport (Cytosol to Endoplasmic reticulum) (MAR10041)
   TAG-VLDL pool [cytosol] ⇌ TAG-VLDL pool [endoplasmic reticulum]

2486. MAR05241
   VLDL remnant [extracellular] → VLDL remnant [lysosome]
   Genes: LDLR

2487. MAR05342
   H+ [cytosol] + Pi [cytosol] ⇌ H+ [endoplasmic reticulum] + Pi [endoplasmic reticulum]
   Genes: SLC17A7 or SLC17A3
   Evidence: PMID 8691743

2488. MAR05347
   PPi [cytosol] ⇌ PPi [endoplasmic reticulum]
   Evidence: PMID 3031070, 6253473

2489. MAR05354
   CDP-choline [cytosol] ⇌ CDP-choline [endoplasmic reticulum]

2490. MAR06386
   glucose-6-phosphate [cytosol] + Pi [endoplasmic reticulum] → glucose-6-phosphate [endoplasmic reticulum] + Pi [cytosol]
   Genes: SLC37A4
   Evidence: PMID 12811562

2491. MAR06387
   Na+ [cytosol] + Pi [cytosol] ⇌ Na+ [endoplasmic reticulum] + Pi [endoplasmic reticulum]
   Evidence: PMID 17466261

2492. MAR06388
   Pi [endoplasmic reticulum] + PPi [cytosol] ⇌ Pi [cytosol] + PPi [endoplasmic reticulum]
   Evidence: PMID 8691743

2493. MAR06425
   alpha-tocotrienol [cytosol] ⇌ alpha-tocotrienol [endoplasmic reticulum]

2494. MAR06430
   13-carboxy-alpha-tocotrienol [endoplasmic reticulum] → 13-carboxy-alpha-tocotrienol [cytosol]

2495. MAR06431
   13-carboxy-alpha-tocotrienol [cytosol] → 13-carboxy-alpha-tocotrienol [mitochondria]

2496. MAR06445
   13-carboxy-gamma-tocotrienol [endoplasmic reticulum] → 13-carboxy-gamma-tocotrienol [cytosol]

2497. MAR06446
   13-carboxy-gamma-tocotrienol [cytosol] → 13-carboxy-gamma-tocotrienol [mitochondria]

2498. MAR06463
   gamma-tocopherol [cytosol] ⇌ gamma-tocopherol [endoplasmic reticulum]

2499. MAR06468
   13-carboxy-gamma-tocopherol [cytosol] ⇌ 13-carboxy-gamma-tocopherol [endoplasmic reticulum]

2500. MAR06475
   alpha-tocopherol [cytosol] ⇌ alpha-tocopherol [endoplasmic reticulum]

2501. MAR06480
   13-carboxy-alpha-tocopherol [endoplasmic reticulum] → 13-carboxy-alpha-tocopherol [cytosol]

2502. MAR06481
   13-carboxy-alpha-tocopherol [cytosol] → 13-carboxy-alpha-tocopherol [mitochondria]

2503. MAR07257
   dolichyl-phosphate [endoplasmic reticulum] → dolichyl-phosphate [cytosol]

2504. MAR07272
   dolichyl-phosphate-D-mannose [cytosol] → dolichyl-phosphate-D-mannose [endoplasmic reticulum]

2505. MAR07273
   G00006 [cytosol] → G00006 [endoplasmic reticulum]

2506. MAR07766
   SAM [cytosol] ⇌ SAM [endoplasmic reticulum]

2507. MAR07768
   SAH [cytosol] ⇌ SAH [endoplasmic reticulum]

2508. MAR07772
   NAD+ [endoplasmic reticulum] → NAD+ [cytosol]

2509. MAR07776
   NADH [cytosol] → NADH [endoplasmic reticulum]

2510. MAR07778
   NADP+ [endoplasmic reticulum] → NADP+ [cytosol]

2511. MAR07780
   NADPH [cytosol] → NADPH [endoplasmic reticulum]

2512. MAR07784
   AMP [cytosol] ⇌ AMP [endoplasmic reticulum]

2513. MAR07789
   FADH2 [cytosol] → FADH2 [endoplasmic reticulum]

2514. MAR07791
   FAD [endoplasmic reticulum] → FAD [cytosol]

2515. MAR07929
   11-deoxycortisol [cytosol] ⇌ 11-deoxycortisol [endoplasmic reticulum]

2516. MAR07933
   11-deoxycorticosterone [cytosol] ⇌ 11-deoxycorticosterone [endoplasmic reticulum]

2517. MAR07947
   pregnenolone sulfate [cytosol] ⇌ pregnenolone sulfate [endoplasmic reticulum]

2518. MAR07953
   dehydroepiandrosterone [cytosol] ⇌ dehydroepiandrosterone [endoplasmic reticulum]

2519. MAR07956
   testosterone [cytosol] ⇌ testosterone [endoplasmic reticulum]

2520. MAR07960
   6beta-hydroxytestosterone [cytosol] ⇌ 6beta-hydroxytestosterone [endoplasmic reticulum]

2521. MAR07963
   estrone-glucuronide [cytosol] ⇌ estrone-glucuronide [endoplasmic reticulum]

2522. MAR07966
   androsterone-glucuronide [cytosol] ⇌ androsterone-glucuronide [endoplasmic reticulum]

2523. MAR07969
   estradiol-17beta [cytosol] ⇌ estradiol-17beta [endoplasmic reticulum]

2524. MAR07981
   etiocholan-3alpha-ol-17-one 3-glucuronide [cytosol] ⇌ etiocholan-3alpha-ol-17-one 3-glucuronide [endoplasmic reticulum]

2525. MAR07983
   estriol [cytosol] ⇌ estriol [endoplasmic reticulum]

2526. MAR07985
   16-glucuronide-estriol [cytosol] ⇌ 16-glucuronide-estriol [endoplasmic reticulum]

2527. MAR07988
   5-alpha-dihydrotestosterone [cytosol] ⇌ 5-alpha-dihydrotestosterone [endoplasmic reticulum]

2528. MAR07989
   5alpha-dihydrotestosterone-glucuronide [cytosol] ⇌ 5alpha-dihydrotestosterone-glucuronide [endoplasmic reticulum]

2529. MAR08030
   N6,N6,N6-trimethyl-L-lysine [endoplasmic reticulum] → N6,N6,N6-trimethyl-L-lysine [cytosol]

2530. Transport of N6, N6, N6-Trimethyl-L-Lysine, Diffusion (MAR10405)
   N6,N6,N6-trimethyl-L-lysine [cytosol] ⇌ N6,N6,N6-trimethyl-L-lysine [extracellular]

2531. MAR08058
   ebastine [cytosol] ⇌ ebastine [endoplasmic reticulum]

2532. MAR08060
   hydroxylated-ebastine [cytosol] ⇌ hydroxylated-ebastine [endoplasmic reticulum]

2533. MAR08234
   sphingosine-1-phosphate [cytosol] ⇌ sphingosine-1-phosphate [endoplasmic reticulum]

2534. MAR08236
   sphingosine [cytosol] ⇌ sphingosine [endoplasmic reticulum]

2535. MAR08239
   sphinganine-1-phosphate [cytosol] ⇌ sphinganine-1-phosphate [endoplasmic reticulum]

2536. MAR08347
   L-gulono-1,4-lactone [cytosol] → L-gulono-1,4-lactone [endoplasmic reticulum]

2537. MAR08350
   D-glucurono-6,3-lactone [cytosol] ⇌ D-glucurono-6,3-lactone [endoplasmic reticulum]

2538. MAR08351
   L-gulonate [endoplasmic reticulum] → L-gulonate [cytosol]

2539. MAR08358
   acetaldehyde [cytosol] ⇌ acetaldehyde [endoplasmic reticulum]

2540. MAR08382
   glucosaminyl-acylphosphatidylinositol [cytosol] → glucosaminyl-acylphosphatidylinositol [endoplasmic reticulum]

2541. MAR08594
   androsterone [cytosol] ⇌ androsterone [endoplasmic reticulum]

2542. MAR08651
   carbamoyl-phosphate [cytosol] + Pi [cytosol] + PPi [cytosol] ⇌ carbamoyl-phosphate [endoplasmic reticulum] + Pi [endoplasmic reticulum] + PPi [endoplasmic reticulum]

2543. MAR08681
   corticosterone [cytosol] ⇌ corticosterone [endoplasmic reticulum]

2544. MAR08715
   retinoyl-glucuronide [endoplasmic reticulum] → retinoyl-glucuronide [cytosol]

2545. MAR08714
   retinoyl-glucuronide [cytosol] → retinoyl-glucuronide [extracellular]

2546. MAR08716
   13-cis-retinoate [cytosol] → 13-cis-retinoate [endoplasmic reticulum]

2547. MAR08719
   13-cis-retinoyl-glucuronide [endoplasmic reticulum] → 13-cis-retinoyl-glucuronide [cytosol]

2548. MAR08718
   13-cis-retinoyl-glucuronide [cytosol] → 13-cis-retinoyl-glucuronide [extracellular]

2549. MAR08851
   testosterone glucuronide [cytosol] ⇌ testosterone glucuronide [endoplasmic reticulum]

2550. MAR08855
   thromboxane A2 [cytosol] ⇌ thromboxane A2 [endoplasmic reticulum]

2551. MAR08906
   4-hydroxy-17beta-estradiol [cytosol] ⇌ 4-hydroxy-17beta-estradiol [endoplasmic reticulum]

2552. MAR08919
   mannose [endoplasmic reticulum] → mannose [cytosol]

2553. MAR08921
   methanol [cytosol] ⇌ methanol [endoplasmic reticulum]

2554. MAR09625
   1,2-diacylglycerol-LD-PE pool [endoplasmic reticulum] → 1,2-diacylglycerol-LD-PE pool [cytosol]

2555. MAR09627
   LacCer pool [endoplasmic reticulum] ⇌ LacCer pool [cytosol]

2556. MAR09640
   LacCer pool [cytosol] ⇌ LacCer pool [extracellular]

2557. MAR08202
   LacCer pool [cytosol] ⇌ LacCer pool [lysosome]

2558. MAR08145
   LacCer pool [cytosol] ⇌ LacCer pool [Golgi apparatus]

2559. MAR09628
   GSSG [endoplasmic reticulum] ⇌ GSSG [cytosol]

2560. Oxidized Glutathione Irreversible Active Transport (Rbc) (MAR11312)
   ATP [cytosol] + GSSG [cytosol] + H2O [cytosol] → ADP [cytosol] + GSSG [extracellular] + H+ [cytosol] + Pi [cytosol]
   Evidence: PMID 21749716

2561. MAR09629
   gpi_sig [endoplasmic reticulum] ⇌ gpi_sig [cytosol]

2562. MAR09635
   gpi_sig [cytosol] ⇌ gpi_sig [extracellular]

2563. MAR09630
   m3gacpail_prot heparan sulfate [endoplasmic reticulum] ⇌ m3gacpail_prot heparan sulfate [cytosol]

2564. MAR09658
   m3gacpail_prot heparan sulfate [cytosol] ⇌ m3gacpail_prot heparan sulfate [extracellular]

2565. MAR09631
   mem2emgacpail_prot heparan sulfate [endoplasmic reticulum] ⇌ mem2emgacpail_prot heparan sulfate [cytosol]

2566. MAR09663
   mem2emgacpail_prot heparan sulfate [cytosol] ⇌ mem2emgacpail_prot heparan sulfate [extracellular]

2567. MAR09632
   dem2emgacpail_prot heparan sulfate [endoplasmic reticulum] ⇌ dem2emgacpail_prot heparan sulfate [cytosol]

2568. MAR09654
   dem2emgacpail_prot heparan sulfate [cytosol] ⇌ dem2emgacpail_prot heparan sulfate [extracellular]

2569. MAR09633
   dgpi_prot heparan sulfate [endoplasmic reticulum] ⇌ dgpi_prot heparan sulfate [cytosol]

2570. MAR09653
   dgpi_prot heparan sulfate [cytosol] ⇌ dgpi_prot heparan sulfate [extracellular]

2571. MAR09634
   ethanolamine-phosphate [endoplasmic reticulum] ⇌ ethanolamine-phosphate [cytosol]

2572. Transport of Ethanolamine Phosphate (MAR09827)
   ethanolamine-phosphate [extracellular] ⇌ ethanolamine-phosphate [cytosol]

2573. MAR09716
   deoxycholoyl-CoA [endoplasmic reticulum] ⇌ deoxycholoyl-CoA [cytosol]

2574. MAR01836
   deoxycholoyl-CoA [cytosol] ⇌ deoxycholoyl-CoA [peroxisome]

2575. MAR09724
   phosphatidate-LD-PC pool [endoplasmic reticulum] → phosphatidate-LD-PC pool [cytosol]

2576. MAR09732
   glycophosphatidylinositol-(GPI)-anchored-protein-precursor [endoplasmic reticulum] ⇌ glycophosphatidylinositol-(GPI)-anchored-protein-precursor [cytosol]

2577. MAR09731
   glycophosphatidylinositol-(GPI)-anchored-protein-precursor [cytosol] ⇌ glycophosphatidylinositol-(GPI)-anchored-protein-precursor [extracellular]

2578. 10-Formyltetrahydrofolate Mitochondrial Transport via Diffusion (MAR00038)
   10-formyl-THF [cytosol] ⇌ 10-formyl-THF [mitochondria]
   Evidence: PMID 11375437

2579. 5-Hydroxy-L-Tryptophan Secretion via Secretory Vesicle (ATP Driven) (MAR00052), EC 1.13.11.52
   5-hydroxy-L-tryptophan [cytosol] + ATP [cytosol] + H2O [cytosol] → 5-hydroxy-L-tryptophan [extracellular] + ADP [cytosol] + H+ [cytosol] + Pi [cytosol]
   Genes: SLC18A1 or SLC18A2
   Evidence: PMID 12827358, 15383652

2580. Cholesterol Precursor Intracellular Transport (MAR00054)
   provitamin D3 [endoplasmic reticulum] ⇌ provitamin D3 [cytosol]

2581. Transport of Cholesta-5, 7-Dien-3Beta-Ol, Active Transport (MAR09988), EC 3.1.1.4
   ATP [cytosol] + H2O [cytosol] + provitamin D3 [cytosol] → ADP [cytosol] + H+ [cytosol] + Pi [cytosol] + provitamin D3 [extracellular]

2582. Transport of Cholesta-5, 7-Dien-3Beta-Ol, Diffusion (MAR09989), EC 3.1.1.4
   provitamin D3 [cytosol] ⇌ provitamin D3 [extracellular]

2583. Acetyl Coenzyme A Transport (MAR00057)
   acetyl-CoA [cytosol] ⇌ acetyl-CoA [endoplasmic reticulum]
   Genes: SLC33A1

2584. Fatty Acid Intracellular Transport (MAR00063)
   (7Z,10Z,13Z,16Z)-docosatetraenoyl-CoA [cytosol] ⇌ (7Z,10Z,13Z,16Z)-docosatetraenoyl-CoA [peroxisome]

2585. Adrenaline Secretion via Secretory Vesicle (ATP Driven) (MAR00065)
   adrenaline [cytosol] + ATP [cytosol] + H2O [cytosol] → ADP [cytosol] + adrenaline [extracellular] + H+ [cytosol] + Pi [cytosol]
   Genes: SLC18A1 or SLC18A2
   Evidence: PMID 12827358, 15383652

2586. V-Type ATPase, H+ Transporting, Lysosomal (MAR00080), EC 3.6.3.14
   ATP [cytosol] + H2O [cytosol] → ADP [cytosol] + H+ [lysosome] + Pi [cytosol]
   Genes: ((ATP6V0A4 and ATP6V0E1 and ATP6V0B and ATP6V0D2 and ATP6V0C) or (ATP6V0E1 and ATP6V0B and ATP6V0D2 and ATP6V0A2 and ATP6V0C) or (ATP6V0A4 and ATP6V0E1 and ATP6V0B and ATP6V0D1 and ATP6V0C) or (ATP6V0A1 and ATP6V0E1 and ATP6V0B and ATP6V0D2 and ATP6V0C) or (ATP6V0A1 and ATP6V0E1 and ATP6V0B and ATP6V0D1 and ATP6V0C) or (TCIRG1 and ATP6V0E1 and ATP6V0B and ATP6V0D1 and ATP6V0C) or (ATP6V0E1 and ATP6V0B and ATP6V0D1 and ATP6V0A2 and ATP6V0C) or (TCIRG1 and ATP6V0E1 and ATP6V0B and ATP6V0D2 and ATP6V0C)) and ((ATP6V1H and ATP6V1D and ATP6V1A and ATP6V1F and ATP6V1G1 and ATP6V1B2 and ATP6V1C1 and ATP6V1E2) or (ATP6V1H and ATP6V1D and ATP6V1A and ATP6V1B1 and ATP6V1F and ATP6V1G1 and ATP6V1C1 and ATP6V1E2) or (ATP6V1H and ATP6V1D and ATP6V1A and ATP6V1F and ATP6V1G1 and ATP6V1C2 and ATP6V1B2 and ATP6V1E2) or (ATP6V1H and ATP6V1D and ATP6V1A and ATP6V1F and ATP6V1E1 and ATP6V1G1 and ATP6V1B2 and ATP6V1C1) or (ATP6V1H and ATP6V1D and ATP6V1A and ATP6V1B1 and ATP6V1F and ATP6V1E1 and ATP6V1G1 and ATP6V1C1) or (ATP6V1H and ATP6V1D and ATP6V1A and ATP6V1F and ATP6V1B2 and ATP6V1C1 and ATP6V1G2 and ATP6V1E2) or (ATP6V1H and ATP6V1D and ATP6V1A and ATP6V1F and ATP6V1C2 and ATP6V1B2 and ATP6V1G2 and ATP6V1E2) or (ATP6V1H and ATP6V1D and ATP6V1A and ATP6V1F and ATP6V1E1 and ATP6V1B2 and ATP6V1C1 and ATP6V1G2) or (ATP6V1H and ATP6V1D and ATP6V1A and ATP6V1B1 and ATP6V1F and ATP6V1E1 and ATP6V1C2 and ATP6V1G2) or (ATP6V1H and ATP6V1D and ATP6V1A and ATP6V1B1 and ATP6V1F and ATP6V1C2 and ATP6V1G2 and ATP6V1E2) or (ATP6V1H and ATP6V1D and ATP6V1A and ATP6V1B1 and ATP6V1F and ATP6V1E1 and ATP6V1C1 and ATP6V1G2) or (ATP6V1H and ATP6V1D and ATP6V1A and ATP6V1B1 and ATP6V1F and ATP6V1C1 and ATP6V1G2 and ATP6V1E2) or (ATP6V1H and ATP6V1D and ATP6V1A and ATP6V1F and ATP6V1E1 and ATP6V1C2 and ATP6V1B2 and ATP6V1G2) or (ATP6V1H and ATP6V1D and ATP6V1A and ATP6V1B1 and ATP6V1F and ATP6V1G1 and ATP6V1C2 and ATP6V1E2) or (ATP6V1H and ATP6V1D and ATP6V1A and ATP6V1B1 and ATP6V1F and ATP6V1E1 and ATP6V1G1 and ATP6V1C2) or (ATP6V1H and ATP6V1D and ATP6V1A and ATP6V1F and ATP6V1E1 and ATP6V1G1 and ATP6V1C2 and ATP6V1B2))
   Evidence: PMID 10224039, 12628346

2587. Glucuronidated Compound Transport (MAR00089)
   bilirubin-bisglucuronoside [cytosol] ⇌ bilirubin-bisglucuronoside [endoplasmic reticulum]

2588. MAR01895
   ATP [endoplasmic reticulum] + bilirubin-bisglucuronoside [endoplasmic reticulum] + H2O [endoplasmic reticulum] → ADP [endoplasmic reticulum] + bilirubin-bisglucuronoside [extracellular] + H+ [endoplasmic reticulum] + Pi [endoplasmic reticulum]
   Genes: ABCC2 or ABCC1 or ABCC3
   Evidence: PMID 16983557, 16847695

2589. Beta-Tocopherol (Vit. E) Transport (MAR00098)
   Beta-Tocopherol [extracellular] → Beta-Tocopherol [cytosol]

2590. Benzoate Transport (Diffusion) (MAR00099), EC 3.5.1.6
   benzoate [extracellular] ⇌ benzoate [cytosol]

2591. Benzene Transporter, Endoplasmic Reticulum (MAR00100)
   benzoate [cytosol] ⇌ benzoate [endoplasmic reticulum]

2592. Intracellular Transport of Benzoate (MAR11297)
   benzoate [cytosol] ⇌ benzoate [mitochondria]

2593. Intracellular Transport (MAR00120), EC 1.1.1.197
   CDP-diacylglycerol-LD-PI pool [cytosol] ⇌ CDP-diacylglycerol-LD-PI pool [mitochondria]

2594. Fatty Acid Intracellular Transport (MAR00127)
   (7Z,10Z,13Z,16Z,19Z)-docosapentaenoyl-CoA [cytosol] ⇌ (7Z,10Z,13Z,16Z,19Z)-docosapentaenoyl-CoA [peroxisome]

2595. CO2 Nuclear Transport via Diffusion (MAR00130)
   CO2 [nucleus] ⇌ CO2 [cytosol]

2596. Crmp Hs Transport (MAR00136), EC 2.7.7.15
   ceramide-1P pool [cytosol] ⇌ ceramide-1P pool [extracellular]
   Evidence: PMID 15585321

2597. Carnitine Transport Peroxisome to Mitochondria (MAR00138)
   4,8-dimethylnonanoylcarnitine [peroxisome] ⇌ 4,8-dimethylnonanoylcarnitine [mitochondria]
   Evidence: PMID 12814641, 15464416

2598. Transport of Diacylglycerol, Endoplasmatic Reticulum (MAR00140), EC 3.5.4.4
   1,2-diacylglycerol-LD-TAG pool [endoplasmic reticulum] → 1,2-diacylglycerol-LD-TAG pool [cytosol]

2599. Dihydrofolate Reversible Mitochondrial Transport (MAR00229), EC 2.8.2.2
   dihydrofolate [cytosol] ⇌ dihydrofolate [mitochondria]
   Evidence: PMID 11375437

2600. Lipid, Flip-Flop Intracellular Transport (MAR01051), EC 6.3.2.17
   farnesyl-PP [peroxisome] ⇌ farnesyl-PP [cytosol]
   Evidence: PMID 12840657

2601. Transport of Farnesyl Diphosphate into the Endoplasmic Reticulum (MAR08970)
   farnesyl-PP [cytosol] ⇌ farnesyl-PP [endoplasmic reticulum]
   Note: required for cholesterol synthesis in E.R.

2602. Lipid, Flip-Flop Intracellular Transport (MAR01052), EC 6.3.2.17
   farnesyl-PP [peroxisome] ⇌ farnesyl-PP [endoplasmic reticulum]
   Evidence: PMID 12121718, 12840657, 14713247

2603. Blood Group Intracellular Transport (MAR01056)
   Ley Glycolipid [extracellular] ⇌ Ley Glycolipid [cytosol]

2604. Blood Group Intracellular Transport (MAR01060)
   Ley Glycolipid [Golgi apparatus] ⇌ Ley Glycolipid [cytosol]

2605. Blood Group Intracellular Transport (MAR01076)
   Leb Glycolipid [extracellular] ⇌ Leb Glycolipid [cytosol]

2606. Blood Group Intracellular Transport (MAR01078), EC 3.2.1.51
   Leb Glycolipid [Golgi apparatus] ⇌ Leb Glycolipid [cytosol]

2607. Transport of Galactosyl Glucosyl Ceramide (MAR01348), EC 3.2.1.23
   Galactosyl Glucosyl Ceramide [cytosol] ⇌ Galactosyl Glucosyl Ceramide [Golgi apparatus]

2608. Transport of Galactosyl Glucosyl Ceramide (MAR01349), EC 3.2.1.23
   Galactosyl Glucosyl Ceramide [cytosol] ⇌ Galactosyl Glucosyl Ceramide [lysosome]

2609. Transport of Guanosine-5'-Diphosphate (MAR01369), EC 2.1.2.10
   GDP [cytosol] ⇌ GDP [Golgi apparatus]

2610. Secretion of L-Glycerate (MAR01385), EC 1.2.3.5
   (S)-Glycerate [cytosol] → (S)-Glycerate [extracellular]
   Evidence: PMID 9604805

2611. Transport of Trans-Hexadec-2-Enoyl Coenzyme A (MAR01438)
   (2E)-hexadecenoyl-CoA [cytosol] ⇌ (2E)-hexadecenoyl-CoA [peroxisome]

2612. H+/K+ Gastric/Non-Gastric P-ATPase And ABC ATPase (MAR01444), EC 3.6.3.10
   ATP [cytosol] + H2O [cytosol] + K+ [extracellular] → ADP [cytosol] + H+ [extracellular] + K+ [cytosol] + Pi [cytosol]
   Genes: ATP4A and ATP4B
   Evidence: PMID 2160952, 7900835

2613. Hydroxymethylglutaryl Coenzyme A Reversible Peroxisomal Transport (MAR01447)
   HMG-CoA [cytosol] ⇌ HMG-CoA [peroxisome]
   Evidence: PMID 14713247

2614. 4-Hydroxyretinoic Acid Transport, Nuclear (MAR01455)
   4-hydroxyretinoic acid [cytosol] ⇌ 4-hydroxyretinoic acid [nucleus]
   Evidence: PMID 1503811

2615. H Transporter, Endoplasmic Reticulum (MAR01461)
   H+ [cytosol] ⇌ H+ [endoplasmic reticulum]

2616. H Transporter, Peroxisome (MAR01462)
   H+ [cytosol] ⇌ H+ [peroxisome]

2617. Hypoxanthine Faciliated Transport from Lysosome (MAR01463)
   hypoxanthine [lysosome] ⇌ hypoxanthine [cytosol]
   Genes: SLC29A3
   Evidence: PMID 12838422, 15701636, 2925670

2618. MAR04848
   hypoxanthine [cytosol] ⇌ hypoxanthine [extracellular]
   Genes: SLC29A2
   Evidence: PMID 12838422, 168203, 3728675, 8438778, 12006583, 14747464, 16595656, 17187757, 17279066, 6778226, 7479738, 7419607, 1260500

2619. MAR08754
   hypoxanthine [cytosol] → hypoxanthine [peroxisome]

2620. Transport of Inosine, Faciliated, Lysosomal (MAR01466)
   inosine [lysosome] ⇌ inosine [cytosol]
   Genes: SLC29A3
   Evidence: PMID 12838422, 15701636, 2925670

2621. MAR04844, EC 2.3.1.85
   adenosine [cytosol] + inosine [extracellular] ⇌ adenosine [extracellular] + inosine [cytosol]
   Genes: FASN
   Evidence: PMID 1550832, 8438778

2622. MAR04845
   adenosine [extracellular] + Na+ [extracellular] → adenosine [cytosol] + Na+ [cytosol]
   Genes: SLC28A2 or SLC28A3
   Evidence: PMID 12856181, 10772724

2623. MAR05032
   adenosine [cytosol] ⇌ adenosine [extracellular]
   Genes: SLC29A1 or SLC29A4 or SLC29A2
   Evidence: PMID 12838422, 12006583, 14747464, 16595656, 17187757, 17279066, 7479738

2624. MAR06355
   adenosine [extracellular] + 2 Na+ [extracellular] → adenosine [cytosol] + 2 Na+ [cytosol]
   Genes: SLC28A3
   Evidence: PMID 12856181

2625. MAR05031
   adenosine [cytosol] ⇌ adenosine [mitochondria]
   Genes: SLC29A1
   Evidence: PMID 12838422, 12006583, 14747464, 16595656, 17187757, 17279066, 7479738

2626. MAR07714
   adenosine [cytosol] ⇌ adenosine [lysosome]
   Genes: SLC29A3

2627. Adenosine Transport Cnt3 (MAR11395)
   adenosine [extracellular] + H+ [extracellular] ⇌ adenosine [cytosol] + H+ [cytosol]
   Genes: SLC29A4 or SLC28A3

2628. MAR05042
   inosine [cytosol] ⇌ inosine [extracellular]
   Genes: SLC29A1 or SLC29A2
   Evidence: PMID 12838422, 12006583, 14747464, 16595656, 17187757, 17279066, 7479738

2629. MAR06353
   inosine [extracellular] + Na+ [extracellular] → inosine [cytosol] + Na+ [cytosol]
   Genes: SLC28A2 or SLC28A3
   Evidence: PMID 12856181, 10772724

2630. MAR08910
   inosine [cytosol] ⇌ inosine [mitochondria]
   Genes: SLC29A1

2631. Inosine Transport in via Proton Symport, Reversible (MAR11415)
   H+ [extracellular] + inosine [extracellular] ⇌ H+ [cytosol] + inosine [cytosol]
   Genes: SLC28A3

2632. MAR06357
   inosine [extracellular] + 2 Na+ [extracellular] → inosine [cytosol] + 2 Na+ [cytosol]
   Genes: SLC28A3
   Evidence: PMID 12856181

2633. Isopentenyl Diphosphate Transport, Endoplasmatic Reticulum (MAR01469), EC 5.3.3.2
   isopentenyl-pPP [endoplasmic reticulum] ⇌ isopentenyl-pPP [cytosol]
   Evidence: PMID 11111079

2634. MAR03948
   isopentenyl-pPP [cytosol] ⇌ isopentenyl-pPP [peroxisome]

2635. Lactose Transport from Golgi to Extracellular (Via Vesicle) (MAR01476), EC 1.14.13.9
   lactose [Golgi apparatus] → lactose [extracellular]

2636. Transport of Lipoate  via Sodium Symport (MAR01483)
   ATP [cytosol] + H2O [cytosol] + lipoic acid [extracellular] + Na+ [extracellular] → ADP [cytosol] + H+ [cytosol] + lipoic acid [cytosol] + Na+ [cytosol] + Pi [cytosol]
   Genes: SLC5A6
   Evidence: PMID 10329687, 10334869, 12646417, 15561972, 9516450

2637. Lysophosphatidylcholine Transport (MAR01499)
   2-lysolecithin pool [extracellular] ⇌ 2-lysolecithin pool [cytosol]
   Evidence: PMID 9430701

2638. Monoacylglycerol 2 Transport (MAR01514), EC 1.2.1.5
   1-acylglycerol-3P pool [extracellular] ⇌ 1-acylglycerol-3P pool [cytosol]
   Evidence: PMID 10344773

2639. Sodium Transport (Uniport) (MAR01527)
   Na+ [extracellular] ⇌ Na+ [cytosol]
   Genes: SLC5A1 or SLC5A5 or SLC5A3
   Evidence: PMID 10893432, 11024018, 11034615, 12679487, 12748858, 1372904, 15546855, 2490366, 7537337, 7789985, 8063771, 8559252, 8806637, 9341168

2640. Sodium/Ammonium Proton Antiporter (MAR01528)
   Na+ [cytosol] + NH4+ [extracellular] ⇌ Na+ [extracellular] + NH4+ [cytosol]
   Genes: SLC9A3 or SLC9A1 or SLC9A2
   Evidence: PMID 10444453, 12845533, 2536298, 2581505, 7631746, 8199403, 8595899

2641. Transport of Ammonium ion via Proton Antiport (MAR01534), EC 2.7.4.6
   H+ [extracellular] + NH4+ [cytosol] ⇌ H+ [cytosol] + NH4+ [extracellular]
   Genes: RHAG or RHBG
   Evidence: PMID 10444453, 11024028, 12920597, 1417776, 14966114, 15284342, 8595899

2642. Transport of Ammonium ion, Nuclear (MAR01537)
   NH4+ [cytosol] ⇌ NH4+ [nucleus]

2643. Transport of Ammonium ion, Peroxisomal (MAR01541), EC 2.7.4.6
   NH4+ [cytosol] ⇌ NH4+ [peroxisome]

2644. Fatty Acid Intracellular Transport (MAR01561)
   octanoyl-CoA [cytosol] ⇌ octanoyl-CoA [peroxisome]

2645. 4-Oxo-Retinoic Acid Transport, Nuclear (MAR01563)
   4-oxo-13-cis-retinoate [cytosol] ⇌ 4-oxo-13-cis-retinoate [nucleus]
   Evidence: PMID 1503811

2646. 13-Cis-4-Oxo-Retinoic Acid Transport, Nuclear (MAR01564)
   13-cis-oxo-retinoate [cytosol] ⇌ 13-cis-oxo-retinoate [nucleus]
   Evidence: PMID 1503811

2647. Oxalate Transport Out of Peroxisome (MAR01566), EC 4.1.1.23
   oxalate [peroxisome] → oxalate [cytosol]
   Evidence: PMID 15240345

2648. Phosphatidate Scramblase (MAR01579)
   phosphatidate-LD-TAG pool [cytosol] ⇌ phosphatidate-LD-TAG pool [endoplasmic reticulum]
   Evidence: PMID 10856717

2649. Phosphatidate Scramblase (MAR01580)
   phosphatidate-LD-TAG pool [cytosol] ⇌ phosphatidate-LD-TAG pool [Golgi apparatus]
   Evidence: PMID 10856717

2650. Phosphatidate Transport, Nuclear (MAR01582)
   phosphatidate-LD-TAG pool [cytosol] ⇌ phosphatidate-LD-TAG pool [nucleus]

2651. Phosphatidylcholine Flippase (MAR01583), EC 3.6.3.1
   ATP [cytosol] + H2O [cytosol] + PC-LD pool [mitochondria] → ADP [cytosol] + H+ [cytosol] + PC-LD pool [cytosol] + Pi [cytosol]
   Genes: ATP10A
   Evidence: PMID 10856717, 11353404

2652. MAR00476
   ATP [cytosol] + H2O [cytosol] + PC-LD pool [cytosol] → ADP [cytosol] + H+ [cytosol] + PC-LD pool [extracellular] + Pi [cytosol]
   Genes: ABCA1
   Evidence: PMID 16858612

2653. MAR00734
   PC-LD pool [cytosol] ⇌ PC-LD pool [Golgi apparatus]

2654. Transport of Phosphatidylcholine (MAR07158)
   PC-LD pool [cytosol] → PC-LD pool [extracellular]
   Note: https://books.google.se/books/about/Advanced_Nutrition_and_Human_Metabolism.html?id=6CBrPX8oIX8C Sareen S. Gropper, jack L. Smith, James L. Groff (2009) Wadaworth cengage learning, Advanced nutrition and human metabolism, 5th edition, page 142-148.

2655. Phosphatidylcholine Scramblase (MAR12096)
   PC-LD pool [cytosol] ⇌ PC-LD pool [nucleus]

2656. Fatty Acid Transport via Diffusion (MAR01617), EC 1.14.99.1
   Phytanate [extracellular] ⇌ Phytanate [cytosol]

2657. Phosphate Transport, Endoplasmic Reticulum (MAR01621)
   Pi [endoplasmic reticulum] ⇌ Pi [cytosol]
   Genes: SLC37A4
   Evidence: PMID 11879177

2658. Phosphate Transporter, Peroxisome (MAR01626), EC 2.4.1.198
   Pi [cytosol] ⇌ Pi [peroxisome]

2659. Transport of Pristanal, Peroxisomal (MAR01645)
   2(S)-pristanal [peroxisome] ⇌ 2(S)-pristanal [cytosol]

2660. Transport of Pristanic Acid, Peroxisomal (MAR01648), EC 1.13.11.27
   pristanic acid [peroxisome] ⇌ pristanic acid [cytosol]

2661. Transport (ATP-Dependent) into Extracellular Space (MAR11966)
   ATP [cytosol] + H2O [cytosol] + pristanic acid [cytosol] → ADP [cytosol] + H+ [cytosol] + Pi [cytosol] + pristanic acid [extracellular]
   Evidence: PMID 9831619, 5555776, 23104810

2662. Pyridoxamine 5'-Phosphate Transport via Diffusion, Mitochondrial (MAR01680)
   pyridoxamine-phosphate [cytosol] ⇌ pyridoxamine-phosphate [mitochondria]
   Evidence: PMID 6263901, 7174673

2663. Pyridoxal 5'-Phosphate Transport via Diffusion, Mitochondrial (MAR01683)
   pyridoxal-phosphate [cytosol] ⇌ pyridoxal-phosphate [mitochondria]
   Evidence: PMID 6263901, 7174673

2664. 13-Cis-Retinoic Acid Transport, Nuclear (MAR01688), EC 2.4.2.2
   13-cis-retinoate [cytosol] ⇌ 13-cis-retinoate [nucleus]
   Evidence: PMID 1503811

2665. Fatty Acid Retinol Efflux (MAR01698)
   retinyl-ester [cytosol] → retinyl-ester [extracellular]
   Evidence: PMID 1503811

2666. Fatty Acid Retinol Efflux (9-Cis) (MAR01705)
   Fatty Acid 9-Cis-Retinol [cytosol] → Fatty Acid 9-Cis-Retinol [extracellular]
   Evidence: PMID 1503811

2667. Sterol Carrier Protein 2 (MAR01709), EC 1.5.1.10
   4,8-Dimethylnonanoyl Coenzyme A [cytosol] ⇌ 4,8-Dimethylnonanoyl Coenzyme A [peroxisome]
   Genes: SCP2
   Evidence: PMID 1703300

2668. Ser/Thr Transport (from Golgi to Lysosome) (MAR01712)
   Protein-Linked Serine Or Threonine Residue (O-Glycosylation Site) [Golgi apparatus] ⇌ Protein-Linked Serine Or Threonine Residue (O-Glycosylation Site) [lysosome]
   Evidence: PMID 10811962, 11161786

2669. Thiamine Diphosphate Transport in via Anion Antiport, Mitochondria (MAR01789)
   2 H2O [mitochondria] + thiamin-PP [cytosol] → 2 H2O [cytosol] + thiamin-PP [mitochondria]
   Evidence: PMID 12014993

2670. Thiamine Triphosphate Transport in via Anion Antiport (MAR01793)
   3 H2O [extracellular] + thiamin-PPP [cytosol] → 3 H2O [cytosol] + thiamin-PPP [extracellular]
   Genes: SLC19A1
   Evidence: PMID 10542220, 14770311

2671. Fatty Acid Intracellular Transport (MAR01795)
   (5Z,8Z,11Z,14Z,17Z)-eicosapentaenoyl-CoA [cytosol] ⇌ (5Z,8Z,11Z,14Z,17Z)-eicosapentaenoyl-CoA [peroxisome]

2672. 27 Hydroxy Cholesterol Transport (MAR01824)
   26-hydroxycholesterol [endoplasmic reticulum] ⇌ 26-hydroxycholesterol [mitochondria]

2673. Transport of 26-Hydroxycholesterol, Intracellular (MAR10455)
   26-hydroxycholesterol [mitochondria] ⇌ 26-hydroxycholesterol [cytosol]

2674. Transport of 26-Hydroxycholesterol, Extracellular Space, within Lipoproteins (MAR11880)
   26-hydroxycholesterol [cytosol] → 26-hydroxycholesterol [extracellular]
   Evidence: PMID 10998465

2675. Lipid, Flip-Flop Intracellular Transport (MAR01825)
   5beta-cholestane-3alpha,7alpha-diol [cytosol] ⇌ 5beta-cholestane-3alpha,7alpha-diol [endoplasmic reticulum]
   Evidence: PMID 12840657

2676. Lipid, Flip-Flop Intracellular Transport (MAR01826)
   7alpha,12alpha-dihydroxycholest-4-en-3-one [mitochondria] ⇌ 7alpha,12alpha-dihydroxycholest-4-en-3-one [endoplasmic reticulum]
   Evidence: PMID 12840657

2677. MAR01592
   7alpha,12alpha-dihydroxycholest-4-en-3-one [endoplasmic reticulum] + ATP [endoplasmic reticulum] + H2O [endoplasmic reticulum] → 7alpha,12alpha-dihydroxycholest-4-en-3-one [cytosol] + ADP [endoplasmic reticulum] + H+ [endoplasmic reticulum] + Pi [endoplasmic reticulum]
   Evidence: PMID 12543708

2678. MAR01593
   7alpha,12alpha-dihydroxycholest-4-en-3-one [cytosol] ⇌ 7alpha,12alpha-dihydroxycholest-4-en-3-one [endoplasmic reticulum]
   Evidence: PMID 12543708

2679. Transport of 7Alpha, 12Alpha-Dihydroxycholest-4-En-3-One, Active Transport (MAR11386)
   7alpha,12alpha-dihydroxycholest-4-en-3-one [cytosol] + ATP [cytosol] + H2O [cytosol] → ADP [cytosol] + H+ [cytosol] + Pi [cytosol] + 7alpha,12alpha-dihydroxycholest-4-en-3-one [extracellular]
   Genes: ABCB11 or ABCC3 or ABCC11
   Evidence: PMID 19498215

2680. Cholesterol Ester Transporter (MAR01828)
   Cholesterol Ester [extracellular] ⇌ Cholesterol Ester [cytosol]
   Evidence: PMID 12840657

2681. 24 Trihydroxy Cholesterol Transport (MAR01829), EC 6.2.1.7
   cholest-5-ene-3beta,7alpha,24(S)-triol [endoplasmic reticulum] ⇌ cholest-5-ene-3beta,7alpha,24(S)-triol [cytosol]

2682. 24 Trihydroxy Cholesterol Transport (MAR01849), EC 6.2.1.7
   cholest-5-ene-3beta,7alpha,24(S)-triol [cytosol] ⇌ cholest-5-ene-3beta,7alpha,24(S)-triol [extracellular]

2683. 25 Trihydroxy Cholesterol Transport (MAR01851), EC 6.2.1.7
   cholest-5-ene-3beta,7alpha,25-triol [endoplasmic reticulum] ⇌ cholest-5-ene-3beta,7alpha,25-triol [cytosol]

2684. 25 Trihydroxy Cholesterol Transport (MAR01856), EC 6.2.1.7
   cholest-5-ene-3beta,7alpha,25-triol [cytosol] ⇌ cholest-5-ene-3beta,7alpha,25-triol [extracellular]

2685. 27 Trihydroxy Cholesterol Transport (MAR01858)
   cholest-5-ene-3beta,7alpha,27-triol [endoplasmic reticulum] ⇌ cholest-5-ene-3beta,7alpha,27-triol [cytosol]

2686. 27 Trihydroxy Cholesterol Transport (MAR01860)
   cholest-5-ene-3beta,7alpha,27-triol [cytosol] ⇌ cholest-5-ene-3beta,7alpha,27-triol [extracellular]

2687. Transport Reaction (MAR02223)
   arachidonate [lysosome] → arachidonate [endoplasmic reticulum]
   Evidence: PMID 11023036, 12739169, 12856180, 12883891, 1554704, 18021224, 4553030, 793184, 8725559, 8781017

2688. Transport Reaction (MAR02224)
   palmitate [lysosome] → palmitate [endoplasmic reticulum]
   Evidence: PMID 11023036, 12739169, 12856180, 12883891, 1554704, 18021224, 4553030, 793184, 8725559, 8781017

2689. Solute Carrier Family 27 (Fatty Acid Transporter), Member 5 Tcdb:4.C.1.1.5 Tcdb:4.C.1.1.8 (MAR02272)
   stearidonic acid [lysosome] → stearidonic acid [endoplasmic reticulum]
   Genes: SLC27A5
   Evidence: PMID 11023036, 12739169, 12856180, 12883891, 1554704, 18021224, 4553030, 793184, 8725559, 8781017

2690. Vesicular Transport (MAR02273)
   linoleate [lysosome] → linoleate [endoplasmic reticulum]
   Evidence: PMID 11023036, 12739169, 12856180, 12883891, 1554704, 18021224, 4553030, 793184, 8725559, 8781017

2691. Postulated Transport Reaction (MAR02274)
   lanosterol [endoplasmic reticulum] → lanosterol [peroxisome]
   Evidence: PMID 11023036, 12739169, 12856180, 12883891, 1554704, 18021224, 4553030, 793184, 8725559, 8781017

2692. Postulated Transport Reaction (MAR02275)
   choloyl-CoA [endoplasmic reticulum] ⇌ choloyl-CoA [cytosol]
   Evidence: PMID 10884298, 6469982

2693. MAR01656
   choloyl-CoA [cytosol] ⇌ choloyl-CoA [peroxisome]
   Evidence: PMID 10884298, 6469982